seleno-amino acid detoxification and volatilization III in Blautia producta
Subsystem of YL58 (AGStecher/OMM12-Resource), a genome-scale metabolic model of Blautia producta. It holds 4 reactions and 2 genes.

reaction | equation | compartment | EC | gene rule | PMID
L-methionine methanethiol-lyase (deaminating;2-oxobutanoate-forming) | H2O + L-Methionine => NH3 + MTTL + 2-Oxobutyrate | cytosol | 4.4.1.11 | QQQ93901_1 or QQQ95382_1 | -
Selenomethionine methanethiol-lyase (deaminating) | H2O + Selenomethionine <=> NH3 + 2-Oxobutyrate + Methaneselenol | cytosol | 4.4.1.11 | QQQ93901_1 or QQQ95382_1 | -
L-methionine methanethiol-lyase | L-Methionine <=> MTTL + 2-Aminobut-2-enoate | cytosol | 4.4.1.11 | QQQ93901_1 or QQQ95382_1 | -
2-Aminobut-2-enoate aminohydrolase (spontaneous) | H2O + 2-Aminobut-2-enoate => NH3 + 2-Oxobutyrate | cytosol | 4.4.1.2 | QQQ93901_1 or QQQ95382_1 | -